KBase model GCF_000020145.1: Tryptophan metabolism
Organism: Elusimicrobium minutum Pei191
5 reactions and 1 gene.
The model file names no subsystems; reactions are grouped by the subsystem or pathway that their identifiers have in BiGG, VMH, KEGG or MetaCyc, so a group may be only a fragment of its pathway.

1. N-Formyl-L-kynurenine amidohydrolase (rxn01437_c0), EC 3.5.1.9
   Formate + H+ + L-Kynurenine => H2O + N-Formylkynurenine  (cytosol)

2. L-tryptophan:oxygen 2,3-oxidoreductase (decyclizing) (rxn00478_c0), EC 1.13.11.11, 1.13.11.52
   N-Formylkynurenine => O2 + L-Tryptophan  (cytosol)

3. L-tryptophan indole-lyase (deaminating; pyruvate-forming) (rxn00473_c0), EC 4.1.99.1
   H2O + L-Tryptophan => NH3 + Pyruvate + indol  (cytosol)
   Genes: EMIN_RS04785

4. rxn02989 (rxn02989_c0)
   H2O + Quinolinate => 2-Amino-3-carboxymuconate semialdehyde  (cytosol)

5. 3-Hydroxyanthranilate:oxygen 3,4-oxidoreductase (decyclizing) (rxn01927_c0), EC 1.13.11.6
   H+ + 2-Amino-3-carboxymuconate semialdehyde => O2 + 3-Hydroxyanthranilate  (cytosol)